Fatty Acid Metabolism in Cellulomonas massiliensis JC225
Subsystem of EMBL GEMs Cellulomonas massiliensis JC225, a genome-scale metabolic model of Cellulomonas massiliensis JC225. It holds 4 reactions and 1 gene.
The model file names no subsystems; reactions are grouped by the subsystem or pathway that their identifiers have in BiGG, VMH, KEGG or MetaCyc, so a group may be only a fragment of its pathway.

- ATP + 8 CoA + 7 FAD + 7 H2O + Hexadecanoate (n-C16:0) + 7 NAD+ => 8 Acetyl-CoA + AMP + 7 FADH2 + 7 H+ + 7 NADH + Diphosphate in the cytosol. Fatty acid oxidation (n-C16:0), no gene assigned.
- ATP + 9 CoA + 8 FAD + 8 H2O + 8 NAD+ + Octadecanoate (n-C18:0) => 9 Acetyl-CoA + AMP + 8 FADH2 + 8 H+ + 8 NADH + Diphosphate in the cytosol. Fatty acid oxidation (octadecanoate), no gene assigned.
- Dodecanoate (n-C12:0) + 3 H+ + Malonyl-CoA + 2 NADPH => CO2 + CoA + H2O + 2 NADP+ + Tetradecanoate (n-C14:0) in the cytosol. Fatty acid synthase  n C140 (EC 2.3.1.85), encoded by WP_019136870.1.
- ATP + 7 CoA + 6 FAD + 6 H2O + 6 NAD+ + Tetradecanoate (n-C14:0) => 7 Acetyl-CoA + AMP + 6 FADH2 + 6 H+ + 6 NADH + Diphosphate in the cytosol. Fatty acid oxidation (tetradecanoate), no gene assigned.